Path2Models BMID000000140577: Glycerophospholipid metabolism
Organism: Muricauda ruestringensis (strain DSM 13258 / LMG 19739 / B1)
17 reactions and 18 genes.
The model assigns no subsystems; reactions are grouped by the KEGG pathway of their KEGG reaction, so a group may be only a fragment of its pathway. Arrows are two-way because the pipeline did not curate directions.

1. CDP-diacylglycerol:L-serine 3-phosphatidyltransferase, EC 2.7.8.8
   H(+) + CMP + 3-sn-phosphatidyl-L-serine <-> a CDP-diacylglycerol + L-serine  (intracellular)
   Genes: Murru_0306 or MetaCyc_GI6V_308_MONOMER

2. CTP:phosphatidate cytidyltransferase, EC 2.7.7.41
   H(+) + diphosphate(3-) + a CDP-diacylglycerol <-> H(+) + a 1,2-diacylglycerol-3-phosphate + CTP(3-)  (intracellular)
   Genes: Murru_2113 or MetaCyc_GI6V_2140_MONOMER

3. acyl-CoA:1-acyl-sn-glycerol-3-phosphate 2-O-acyltransferase, EC 2.3.1.51
   a 1,2-diacylglycerol-3-phosphate + CoA <-> 1-acyl-sn-glycerol 3-phosphate + acyl-CoA  (intracellular)
   Genes: Murru_1435 or Murru_1506

4. acyl-CoA:sn-glycerol-3-phosphate 1-O-acyltransferase, EC 2.3.1.15
   CoA + 1-acyl-sn-glycerol 3-phosphate <-> acyl-CoA + sn-glycerol 3-phosphate(2-)  (intracellular)

5. sn-Glycero-3-phosphoethanolamine glycerophosphohydrolase, EC 3.1.4.2, 3.1.4.46
   H2O + sn-glycero-3-phosphoethanolamine zwitterion <-> H(+) + ethanolamine + sn-glycerol 3-phosphate(2-)  (intracellular)
   Genes: Murru_0949

6. L-1-phosphatidylethanolamine:L-serine phosphatidyltransferase, EC 2.7.8.29
   ethanolamine + 3-sn-phosphatidyl-L-serine <-> sn-glycero-3-phosphoethanolamine zwitterion + L-serine  (intracellular)
   Genes: Murru_2112

7. Phsophatidyl-L-serine carboxy-lyase, EC 4.1.1.65
   H(+) + 3-sn-phosphatidyl-L-serine <-> CO(2) + sn-glycero-3-phosphoethanolamine zwitterion  (intracellular)
   Genes: Murru_2112 or MetaCyc_GI6V_2139_MONOMER

8. sn-Glycerol-3-phosphate:NAD+ 2-oxidoreductase, EC 1.1.1.261, 1.1.1.8, 1.1.1.94
   H(+) + NADH(2-) + glycerone phosphate <-> sn-glycerol 3-phosphate(2-) + NAD(+)  (intracellular)
   Genes: Murru_1147

9. sn-Glycerol-3-phosphate:NADP+ 2-oxidoreductase, EC 1.1.1.261, 1.1.1.94
   H(+) + NADPH + glycerone phosphate <-> NADP(+) + sn-glycerol 3-phosphate(2-)  (intracellular)
   Genes: Murru_1147 or MetaCyc_GI6V_1161_MONOMER

10. sn-Glycerol-3-phosphate:(acceptor) 2-oxidoreductase, EC 1.1.5.3, 1.1.99.5
   H(+) + sn-glycerol 3-phosphate(2-) + FAD <-> H(+) + FADH2 + glycerone phosphate  (intracellular)
   Genes: Murru_1160

11. sn-Glycero-3-phosphocholine glycerophosphohydrolase, EC 3.1.4.2, 3.1.4.46
   H2O + L-alpha-glycerophosphocholine <-> H(+) + sn-glycerol 3-phosphate(2-) + choline  (intracellular)
   Genes: Murru_0949

12. Phosphatidylcholine phosphatidohydrolase, EC 3.1.4.4
   H(+) + a 1,2-diacylglycerol-3-phosphate + choline <-> a 1,2-diacyl-sn-glycero-3-phosphocholine + H2O  (intracellular)
   Genes: MetaCyc_GI6V_920_MONOMER or MetaCyc_GI6V_2898_MONOMER

13. CDP-diacylglycerol:phosphatidylglycerol 3-phosphatidyltransferase, EC 2.7.8.-, 2.7.8.5
   H(+) + CMP + a cardiolipin <-> a CDP-diacylglycerol + sn-glycerol 3-phosphate(2-)  (intracellular)
   Genes: Murru_0906 or Murru_2856

14. R07390, EC 2.7.8.-
   alditol + a cardiolipin <-> 2 sn-glycerol 3-phosphate(2-)  (intracellular)
   Genes: Murru_0906 or Murru_2856

15. ATP:1,2-diacylglycerol 3-phosphotransferase, EC 2.7.1.107
   H(+) + a 1,2-diacylglycerol-3-phosphate + ADP <-> ATP + 1,2-diacyl-sn-glycerol  (intracellular)
   Genes: Murru_3278 or MetaCyc_GI6V_3324_MONOMER

16. 1,2-diacyl-sn-glycerol 3-phosphate phosphohydrolase, EC 3.1.3.4, 3.1.3.81
   1,2-diacyl-sn-glycerol + phosphate <-> a 1,2-diacylglycerol-3-phosphate + H2O  (intracellular)
   Genes: Murru_3278

17. CTP:1,2-diacyl-sn-glycerol 3-phosphotransferase, EC 2.7.1.174
   H(+) + a 1,2-diacylglycerol-3-phosphate + CDP <-> 1,2-diacyl-sn-glycerol + CTP(3-)  (intracellular)
   Genes: Murru_3278